iNL895 (Fxe/biomodels): Reactions with no subsystem (part 5 of 6)
Organism: Yarrowia lipolytica CLIB122
1293 reactions and 631 genes.

- CDP-diacylglycerol + phosphatidylglycerol -> cardiolipin + CMP in the mitochondrion. cardiolipin synthase, encoded by YALI0F23837g.
- CTP + H+ + phosphatidate <-> CDP-diacylglycerol + pyrophosphate in the mitochondrion. CDP-diacylglycerol synthase, encoded by YALI0E14443g.
- CDP-diacylglycerol + L-serine <-> CMP + 2 H+ + phosphatidyl-L-serine in the mitochondrion. phosphatidylserine synthase, encoded by YALI0D08514g.
- phosphatidyl-L-serine -> CO2 + phosphatidylethanolamine in the mitochondrion. phosphatidylserine decarboxylase, encoded by YALI0D21604g.
- phosphatidylethanolamine + S-adenosyl-L-methionine -> H+ + phosphatidyl-N-methylethanolamine + S-adenosyl-L-homocysteine in the mitochondrion. phosphatidylethanolamine methyltransferase, encoded by YALI0E12441g.
- phosphatidyl-N-methylethanolamine + S-adenosyl-L-methionine -> H+ + phosphatidyl-N,N-dimethylethanolamine + S-adenosyl-L-homocysteine in the mitochondrion. phospholipid methyltransferase, encoded by YALI0E12441g.
- phosphatidyl-N,N-dimethylethanolamine + S-adenosyl-L-methionine -> phosphatidylcholine + S-adenosyl-L-homocysteine in the mitochondrion. phospholipid methyltransferase, encoded by YALI0E12441g.
- FAD + glycerol 3-phosphate -> FADH2 + dihydroxyacetone phosphate in the mitochondrion. glycerol-3-phosphate dehydrogenase (fad), encoded by YALI0B13970g.
- dihydroxyacetone phosphate + H+ + NADH -> NAD + glycerol 3-phosphate in the mitochondrion. glycerol-3-phosphate dehydrogenase (NAD), encoded by YALI0B02948g.
- phosphatidylglycerol + H2O <-> diglyceride + glycerol 3-phosphate in the mitochondrion. phosphatidyl glycerol phospholipase C, encoded by YALI0F08217g.
- 1D-myo-inositol 1-phosphate + ceramide-3 (C26) <-> inositol-P-ceramide C (C26) in the Golgi. IPC synthase, encoded by YALI0E16434g.
- GTP + H2O -> 7,8-dihydroneopterin 3'-triphosphate + formate + H+ in the cytoplasm. GTP cyclohydrolase I, encoded by YALI0A10310g.
- 7,8-dihydroneopterin 3'-triphosphate + H2O -> 7,8-dihydroneopterin 3'-phosphate + pyrophosphate + H+ in the cytoplasm. dihydroneopterin triphosphate pyrophosphatase, no gene assigned.
- 7,8-dihydroneopterin 3'-phosphate + H2O -> 7,8-dihydroneopterin + phosphate in the cytoplasm. dihydroneopterin monophosphate dephosphorylase, encoded by YALI0E33495g.
- 7,8-dihydroneopterin 3'-triphosphate + 3 H2O -> 7,8-dihydroneopterin + 2 H+ + 3 phosphate in the cytoplasm. alkaline phosphatase (dihydroneopterin), encoded by YALI0F16709g.
- GTP + 3 H2O -> 2,5-diamino-4-hydroxy-6-(5-phosphoribosylamino)pyrimidine + pyrophosphate + formate + 2 H+ in the cytoplasm. GTP cyclohydrolase II, encoded by YALI0E02288g.
- 2,5-diamino-4-hydroxy-6-(5-phosphoribosylamino)pyrimidine + H+ + NADPH -> 2,5-diamino-6-(5-phosphono)ribitylamino-4(3H)-pyrimidinone + NADP(+) in the cytoplasm. 2,5-diamino-6-ribosylamino-4(3H)-pyrimidinone 5'-phosphate reductase (NADPH), encoded by YALI0D06501g.
- 2,5-diamino-6-(5-phosphono)ribitylamino-4(3H)-pyrimidinone + H+ + H2O -> 5-amino-6-(5-phosphoribitylamino)uracil + ammonium in the cytoplasm. 2,5-diamino-6-ribitylamino-4(3H)-pyrimidinone 5'-phosphate deaminase, encoded by YALI0F12199g.
- 5-amino-6-(5-phosphoribitylamino)uracil + H2O -> 5-amino-6-(D-ribitylamino)uracil + phosphate in the cytoplasm. pyrimidine phosphatase, no gene assigned.
- GTP + 2 H2O -> GMP + 2 H+ + 2 phosphate in the cytoplasm. GTP diphosphohydrolase, encoded by YALI0C19712g.
- ATP + N-ribosylnicotinamide -> ADP + H+ + NMN in the cytoplasm. ribosylnicotinamide kinase, encoded by YALI0B14729g.
- ATP + H+ + NMN -> pyrophosphate + NAD in the cytoplasm. nicotinamide-nucleotide adenylyltransferase, encoded by YALI0E25652g.
- 3-hexaprenyl-4,5-dihydroxybenzoic acid + S-adenosyl-L-methionine -> 3-hexaprenyl-4-hydroxy-5-methoxybenzoic acid + H+ + S-adenosyl-L-homocysteine in the mitochondrion. S-adenosyl-L-methionine:3-hexaprenyl-4,5-dihydroxylate O-methyltransferase, encoded by YALI0F27247g and YALI0B15664g and YALI0A09042g and YALI0F27313g and YALI0C18205g and YALI0B15884g and YALI0E15224g.
- 3-hexaprenyl-4-hydroxy-5-methoxybenzoic acid + H+ -> 2-hexaprenyl-6-methoxyphenol + CO2 in the mitochondrion. 3-hexaprenyl-4-hydroxy-5-methoxybenzoate decarboxylase, no gene assigned.
- 2-hexaprenyl-6-methoxyphenol + oxygen -> 2-hexaprenyl-6-methoxy-1,4-benzoquinone + H2O in the mitochondrion. 2-hexaprenyl-6-methoxyphenol monooxygenase, encoded by YALI0F27247g and YALI0B15664g and YALI0A09042g and YALI0F27313g and YALI0C18205g and YALI0B15884g and YALI0E15224g.
- 2-hexaprenyl-6-methoxy-1,4-benzoquinone + S-adenosyl-L-methionine -> 2-hexaprenyl-6-methoxy-3-methyl-1,4-benzoquinone + H+ + S-adenosyl-L-homocysteine in the mitochondrion. 2-hexaprenyl-6-methoxy-1,4-benzoquinone methyltransferase, encoded by YALI0F27247g and YALI0B15664g and YALI0A09042g and YALI0F27313g and YALI0C18205g and YALI0B15884g and YALI0E15224g.
- 2-hexaprenyl-6-methoxy-3-methyl-1,4-benzoquinone + H+ + NADH + oxygen -> 2-hexaprenyl-5-hydroxy-6-methoxy-3-methyl-1,4-benzoquinone + NAD + H2O in the mitochondrion. quinone oxidoreductase, encoded by YALI0F27247g and YALI0B15664g and YALI0A09042g and YALI0F27313g and YALI0C18205g and YALI0B15884g and YALI0E15224g.
- 2-hexaprenyl-5-hydroxy-6-methoxy-3-methyl-1,4-benzoquinone + H+ + S-adenosyl-L-methionine -> S-adenosyl-L-homocysteine + ubiquinol-6 in the mitochondrion. hexaprenyldihydroxybenzoate methyltransferase, encoded by YALI0F27247g and YALI0B15664g and YALI0A09042g and YALI0F27313g and YALI0C18205g and YALI0B15884g and YALI0E15224g.
- 8 CoA + 8 NAD + oleoyl-CoA + 7 oxygen + 8 H2O -> 9 acetyl-CoA + 8 H+ + 7 hydrogen peroxide + 8 NADH in the peroxisome. fatty acid oxidation, encoded by (YALI0C23859g or YALI0D24750g or YALI0E06567g or YALI0E27654g or YALI0E32835g or YALI0F10857g) and YALI0E18568g and YALI0E15378g and YALI0F22121g.
- 8 CoA + 8 NAD + 2 NADPH + octadec-9-ynoyl-CoA + 8 oxygen + 8 H2O -> 9 acetyl-CoA + 6 H+ + 8 hydrogen peroxide + 8 NADH + 2 NADP(+) in the peroxisome. fatty acid oxidation, encoded by (YALI0C23859g or YALI0D24750g or YALI0E06567g or YALI0E27654g or YALI0E32835g or YALI0F10857g) and YALI0E18568g and YALI0E15378g and YALI0F22121g and YALI0C03003g.
- 8 CoA + 8 NAD + NADPH + octadec-9-ynoyl-CoA + 7 oxygen + 8 H2O -> 9 acetyl-CoA + 7 H+ + 7 hydrogen peroxide + 8 NADH + NADP(+) in the peroxisome. fatty acid oxidation, encoded by (YALI0C23859g or YALI0D24750g or YALI0E06567g or YALI0E27654g or YALI0E32835g or YALI0F10857g) and YALI0E18568g and YALI0E15378g and YALI0F22121g and YALI0C03003g.
- 8 CoA + 8 NAD + octadec-9-ynoyl-CoA + 6 oxygen + 8 H2O -> 9 acetyl-CoA + 8 H+ + 6 hydrogen peroxide + 8 NADH in the peroxisome. fatty acid oxidation, encoded by (YALI0C23859g or YALI0D24750g or YALI0E06567g or YALI0E27654g or YALI0E32835g or YALI0F10857g) and YALI0E18568g and YALI0E15378g and YALI0F22121g.
- 1D-myo-inositol 1-phosphate + ceramide-2' (C24) <-> inositol-P-ceramide B' (C24) in the Golgi. IPC synthase, encoded by YALI0E16434g.
- GDP-alpha-D-mannose + inositol-P-ceramide B' (C24) <-> mannosylinositol phosphorylceramide B' (C24) in the Golgi. MIPC synthase, encoded by YALIUNK4.
- 1D-myo-inositol 1-phosphate + mannosylinositol phosphorylceramide B' (C24) <-> inositol phosphomannosylinositol phosphoceramide B' (C24) in the Golgi. inositolphosphotransferase, encoded by YALIUNK3.
- inositol phosphomannosylinositol phosphoceramide B' (C24) -> inositol phosphomannosylinositol phosphoceramide in the Golgi. isa M(IP)2C, no gene assigned.
- H+ + NADH + phenylacetaldehyde -> 2-phenylethanol + NAD in the mitochondrion. aldehyde dehydrogenase (2-phenylethanol, NAD), encoded by YALI0D01738g or YALI0C06171g or YALI0E12463g or YALI0A15147g or YALI0F25003g or YALI0F08129g or YALI0B08404g or YALI0E19921g or YALI0F29623g.
- 2-methylbutanal + H+ + NADH -> 2-methylbutanol + NAD in the mitochondrion. aldehyde dehydrogenase (2-methylbutanol, NAD), encoded by YALI0D01738g or YALI0C06171g or YALI0E12463g or YALI0A15147g or YALI0F25003g or YALI0F08129g or YALI0B08404g or YALI0E19921g or YALI0F29623g.
- acetaldehyde + H+ + NADH -> ethanol + NAD in the mitochondrion. alcohol dehydrogenase, reverse rxn (acetaldehyde -> ethanol), encoded by YALI0D01738g or YALI0C06171g or YALI0E12463g or YALI0A15147g or YALI0F25003g or YALI0F08129g or YALI0B08404g or YALI0E19921g or YALI0F29623g.
- ATP + NADH <-> ADP + H+ + NADPH in the mitochondrion. NADH kinase mitochondrial, encoded by YALI0E23991g or YALI0E27874g.
- ammonium + ATP + deamido-NAD(+) -> AMP + pyrophosphate + H+ + NAD in the nucleus. NAD synthase (nh3), encoded by YALI0A20108g.
- ATP + NADH <-> ADP + H+ + NADPH in the cytoplasm. NADH kinase, encoded by YALI0E23991g or YALI0E27874g.
- 1D-myo-inositol 1-phosphate + ceramide-4 (C26) <-> inositol-P-ceramide D (C26) in the Golgi. IPC synthase, encoded by YALI0E16434g.
- gamma-amino-gamma-cyanobutanoic acid -> fatty acid in the lipid particle. isa fatty acid, no gene assigned.
- 8-amino-7-oxononanoate -> fatty acid in the lipid particle. isa fatty acid, no gene assigned.
- isopentenyl diphosphate + pentaprenyl diphosphate -> pyrophosphate + hexaprenyl diphosphate in the mitochondrion. trans-pentaprenyltranstransferase, encoded by YALI0C18755g.
- 4-hydroxybenzoate + hexaprenyl diphosphate -> 3-hexaprenyl-4-hydroxybenzoic acid + pyrophosphate in the mitochondrion. hydroxybenzoate octaprenyltransferase, encoded by YALI0F05610g.
- myristoleate -> fatty acid in the mitochondrion. isa fatty acid, no gene assigned.
- hexadecanal -> fatty acid in the lipid particle. isa fatty acid, no gene assigned.
- linoleic acid -> fatty acid in the lipid particle. isa fatty acid, no gene assigned.
- octanoate -> fatty acid in the lipid particle. isa fatty acid, no gene assigned.
- lignoceric acid -> fatty acid in the lipid particle. isa fatty acid, no gene assigned.
- decanoate -> fatty acid in the lipid particle. isa fatty acid, no gene assigned.
- laurate -> fatty acid in the lipid particle. isa fatty acid, no gene assigned.
- palmitate -> fatty acid in the lipid particle. isa fatty acid, no gene assigned.
- palmitoleate -> fatty acid in the lipid particle. isa fatty acid, no gene assigned.
- 8 CoA + 8 NAD + NADPH + oleoyl-CoA + 8 oxygen + 8 H2O -> 9 acetyl-CoA + 7 H+ + 8 hydrogen peroxide + 8 NADH + NADP(+) in the peroxisome. fatty acid oxidation, encoded by (YALI0C23859g or YALI0D24750g or YALI0E06567g or YALI0E27654g or YALI0E32835g or YALI0F10857g) and YALI0E18568g and YALI0E15378g and YALI0F22121g and YALI0C03003g.
- farnesyl diphosphate + protein with CAAX motif at C terminal, X={Ser,Cys,Met,Ala} <-> farnesylated protein with AAX motif at C terminal, X={Ser,Cys,Met,Ala} in the endoplasmic reticulum. farnesyltransferase to proteins with CAAX motif at C-terminus, where X={ser,cys,Met,ala}, encoded by YALI0D14762g and YALI0B16126g.
- farnesylated protein with AAX motif at C terminal, X={Ser,Cys,Met,Ala} <-> farnesylated protein with hydroxyl C-terminal in the endoplasmic reticulum. C-terminal processing of farnesylated proteins I, encoded by YALI0F11033g.
- farnesylated protein with hydroxyl C-terminal <-> farnesylated protein with methylated C-terminal in the endoplasmic reticulum. C-terminal processing of farnesylated proteins II, encoded by YALI0E22913g.
- (1->3)-beta-D-glucan + H2O -> D-glucose in the extracellular. exo-1,3-beta-glucan glucohydrase, encoded by YALI0E34155g or YALI0F05390g or YALI0B03564g or YALI0A07142g or YALI0C12056g or YALI0B17996g.
- ethyl acetate + H2O -> acetate + ethanol + H+ in the cytoplasm. ethyl acetate-hydrolyzing esterase, encoded by YALI0B07227g.
- ATP + ethanolamine -> ADP + H+ + O-phosphoethanolamine in the cytoplasm. ethanolamine kinase, encoded by YALI0E16907g.
- farnesyl diphosphate + protein with CAAX motif at C terminal, X={Leu,Phe} <-> geranylgeranylated protein with AAX motif at C terminal, X={Leu,Phe} in the endoplasmic reticulum. farnesyltransferase to proteins with CAAX motif at C-terminus, where X={ser,cys,Met,ala}, encoded by YALI0E09276g and YALI0B16126g.
- geranylgeranylated protein with AAX motif at C terminal, X={Leu,Phe} <-> geranylgeranylated protein with hydroxyl C-terminal in the endoplasmic reticulum. C-terminal processing of geranylgeranylated proteins I, encoded by YALI0F11033g.
- geranylgeranylated protein with hydroxyl C-terminal <-> geranylgeranylated protein with methylated C-terminal in the endoplasmic reticulum. C-terminal processing of geranylgeranylated proteins II, encoded by YALI0E22913g.
- H+ + NADH + oxygen + squalene -> (S)-2,3-epoxysqualene + NAD + H2O in the endoplasmic reticulum. squalene epoxidase (NAD), encoded by YALI0E15730g and (YALI0D11330g or YALI0D04983g) and YALI0D12122g.
- H+ + NADPH + oxygen + squalene -> (S)-2,3-epoxysqualene + NADP(+) + H2O in the endoplasmic reticulum. squalene epoxidase (NADP), encoded by YALI0E15730g and YALI0D04422g.
- ATP + D-mannose -> ADP + D-mannose 6-phosphate + H+ in the cytoplasm. hexokinase (D-mannose:ATP), encoded by YALI0B22308g.
- D-mannose 1-phosphate <-> D-mannose 6-phosphate in the cytoplasm. phosphomannomutase, encoded by YALI0D13112g.
- ATP + L-histidine + tRNA(His), mitchondrial -> AMP + pyrophosphate + His-tRNA(His) in the mitochondrion. histidyl-tRNA synthetase, encoded by YALI0E13123g.
- His-tRNA(His) -> protein in the mitochondrion. protein production, no gene assigned.
- 3-methylbutanal + H+ + NADH -> isoamylol + NAD in the mitochondrion. aldehyde dehydrogenase (isoamyl alcohol, NAD), encoded by YALI0D01738g or YALI0C06171g or YALI0E12463g or YALI0A15147g or YALI0F25003g or YALI0F08129g or YALI0B08404g or YALI0E19921g or YALI0F29623g.
- indol-3-ylacetaldehyde + NAD + H2O -> 2 H+ + indole-3-acetate + NADH in the mitochondrion. aldehyde dehydrogenase (indole-3-acetaldehyde, NAD), encoded by YALI0C03025g or YALI0E00264g.
- acetaldehyde + NAD + H2O -> acetate + 2 H+ + NADH in the mitochondrion. aldehyde dehydrogenase (acetylaldehyde, NAD), encoded by YALI0C03025g or YALI0E00264g.
- nicotinamide + H2O <-> ammonium + nicotinate in the mitochondrion. nicotinamidase, encoded by YALI0A21153g.
- PRPP + H+ + nicotinate -> pyrophosphate + nicotinic acid D-ribonucleotide in the mitochondrion. NAPRtase, encoded by YALI0B00220g.
- ATP + H+ + nicotinic acid D-ribonucleotide -> deamido-NAD(+) + pyrophosphate in the mitochondrion. nicotinate-nucleotide adenylyltransferase, encoded by YALI0E25652g.
- MAK31 + MAK10 + MAK3 <-> MAK10:MAK3:MAK31 in the cytoplasm. NatC complex assembly, encoded by YALI0F08591g and YALI0C11539g.
- FADH2 + ubiquinone-6 <-> FAD + ubiquinol-6 in the mitochondrion. succinate dehydrogenase (ubiquinone-6), encoded by YALI0A14784g and YALI0D11374g and YALI0E29667g and YALI0D23397g.
- sucrose + H2O -> D-fructose + D-glucose in the extracellular. sucrose hydrolyzing enxyme, encoded by YALI0E26719g.
- ATP + H+ + sulphate -> 5'-adenylyl sulfate + pyrophosphate in the cytoplasm. sulfate adenylyltransferase, encoded by YALI0B08184g.
- 5'-adenylyl sulfate + ATP -> 3'-phospho-5'-adenylyl sulfate + ADP + H+ in the cytoplasm. adenylyl-sulfate kinase, encoded by YALI0E00418g.
- ADP + H+ + sulphate <-> 5'-adenylyl sulfate + phosphate in the cytoplasm. sulfate adenylyltransferase (ADP), encoded by YALI0F30349g.
- 8-amino-7-oxononanoate -> fatty acid in the endoplasmic reticulum. isa fatty acid, no gene assigned.
- gamma-amino-gamma-cyanobutanoic acid -> fatty acid in the endoplasmic reticulum. isa fatty acid, no gene assigned.
- decanoate -> fatty acid in the endoplasmic reticulum. isa fatty acid, no gene assigned.
- laurate -> fatty acid in the endoplasmic reticulum. isa fatty acid, no gene assigned.
- palmitate -> fatty acid in the endoplasmic reticulum. isa fatty acid, no gene assigned.
- palmitoleate -> fatty acid in the endoplasmic reticulum. isa fatty acid, no gene assigned.
- linoleic acid -> fatty acid in the endoplasmic reticulum. isa fatty acid, no gene assigned.
- octanoate -> fatty acid in the endoplasmic reticulum. isa fatty acid, no gene assigned.
- (S)-3-hydroxydecanoyl-CoA -> acyl-CoA in the endoplasmic reticulum. isa acyl-CoA, no gene assigned.
- glycan G13045 <-> glycan G13046 in the endoplasmic reticulum. GPI-anchor assembly, step 11, deacylation reaction as part of glycosylation, encoded by YALI0B10043g or YALI0F30767g or YALI0F03927g.
- 3-oxodecanoyl-CoA -> acyl-CoA in the endoplasmic reticulum. isa acyl-CoA, no gene assigned.
- myristoleate -> fatty acid in the endoplasmic reticulum. isa fatty acid, no gene assigned.
- propionyl-CoA -> acyl-CoA in the endoplasmic reticulum. isa acyl-CoA, no gene assigned.
- 3 oxygen + 2 protoporphyrinogen -> 2 protoporphyrin + 6 H2O in the mitochondrion. protoporphyrinogen oxidase, encoded by YALI0D23331g.
- iron(2+) + protoporphyrin -> ferroheme b + 2 H+ in the mitochondrion. ferrochelatase, encoded by YALI0F19470g.
- 2-trans,6-trans-farnesyl diphosphate + ferroheme b + H2O -> pyrophosphate + heme o in the mitochondrion. Heme O synthase, encoded by YALI0F23727g.
- heme o + NADH + oxygen -> heme a + NAD + H2O in the mitochondrion. Heme O monooxygenase, encoded by YALI0B14839g and YALI0F24651g and YALI0B02222g.
- 4-aminobutanal + NAD + H2O -> gamma-aminobutyrate + 2 H+ + NADH in the mitochondrion. Aminobutyraldehyde dehydrogenase, encoded by YALI0C03025g or YALI0E00264g.
- gamma-aminobutyrate -> fatty acid in the mitochondrion. isa fatty acid, no gene assigned.
- 4-guanidinobutanamide + H2O -> 4-guanidinobutanoic acid + ammonium in the cytoplasm. amidase, encoded by YALI0F23441g.
- D-glucose + glycan G10599 <-> glycan G00008 in the endoplasmic reticulum. alpha-1,2 glucosyltransferase, encoded by YALI0B17226g.
- dolichyl D-mannosyl phosphate + glycan G00006 <-> glycan G10595 in the endoplasmic reticulum. alpha-1,3 mannosyltransferase, encoded by YALI0E03190g.
- alpha,alpha-trehalose + H2O -> 2 D-glucose in the vacuole. alpha,alpha-trehalase, encoded by YALI0E07744g.
- beta-D-mannosyldiacetylchitobiosyldiphosphodolichol + GDP-alpha-D-mannose -> alpha-D-mannosyl-beta-D-mannosyldiacetylchitobiosyldiphosphodolichol + GDP + H+ in the Golgi. alpha 1,2-mannosyltransferase, encoded by YALI0B01672g or YALI0A06589g.
- 3-hexaprenyl-4-hydroxybenzoic acid + 0.5 oxygen -> 3-hexaprenyl-4,5-dihydroxybenzoic acid in the cytoplasm. 3-hexaprenyl-4,5-dihydroxybenzoate hydroxylase, no gene assigned.
- D-mannose 1-phosphate + GTP + H+ -> pyrophosphate + GDP-alpha-D-mannose in the cytoplasm. mannose-1-phosphate guanylyltransferase, encoded by YALI0C06490g.
- GDP-alpha-D-mannose + N,N'-diacetylchitobiosyldiphosphodolichol <-> beta-D-mannosyldiacetylchitobiosyldiphosphodolichol in the cytoplasm. beta-1,4 mannosyltransferase, encoded by YALI0E34133g.
- inositol phosphomannosylinositol phosphoceramide D (C24) -> inositol phosphomannosylinositol phosphoceramide in the Golgi. isa M(IP)2C, no gene assigned.
- 3',5'-cyclic dAMP + H2O -> dAMP + H+ in the cytoplasm. 3',5'-cyclic-nucleotide phosphodiesterase, encoded by YALI0A08041g.
- dAMP + H2O -> 2'-deoxyadenosine + phosphate in the cytoplasm. 5'-nucleotidase (dAMP), no gene assigned.
- 3',5'-cyclic IMP + H2O -> H+ + IMP in the cytoplasm. 3',5'-cyclic-nucleotide phosphodiesterase, encoded by YALI0A08041g.
- (2S)-2-isopropyl-3-oxosuccinate(2-) + H+ -> 4-methyl-2-oxopentanoate + CO2 in the mitochondrion. 2-oxo-4-methyl-3-carboxypentanoate decarboxylation, encoded by YALI0D01265g.
- 3',5'-cyclic GMP + H2O -> GMP + H+ in the cytoplasm. 3',5'-cyclic-nucleotide phosphodiesterase, encoded by YALI0A08041g.
- 3',5'-cyclic CMP + H2O -> CMP + H+ in the cytoplasm. 3',5'-cyclic-nucleotide phosphodiesterase, encoded by YALI0A08041g.
- thiamine(1+) monophosphate + H2O -> phosphate + thiamine(1+) in the extracellular. thiamin phosphatase, encoded by YALI0C06930g.
- thiamine(1+) diphosphate(1-) + 2 H2O -> H+ + 2 phosphate + thiamine(1+) in the extracellular. thiamin diphosphatase, encoded by YALI0C06930g.
- inositol phosphomannosylinositol phosphoceramide C (C26) -> inositol phosphomannosylinositol phosphoceramide in the Golgi. isa M(IP)2C, no gene assigned.
- gamma-aminobutyrate -> fatty acid in the endoplasmic reticulum. isa fatty acid, no gene assigned.
- (S)-3-methyl-2-oxopentanoate -> fatty acid in the endoplasmic reticulum. isa fatty acid, no gene assigned.
- myristoleate -> fatty acid in the extracellular. isa fatty acid, no gene assigned.
- myristate -> fatty acid in the extracellular. isa fatty acid, no gene assigned.
- lignoceric acid -> fatty acid in the extracellular. isa fatty acid, no gene assigned.
- octanoate -> fatty acid in the extracellular. isa fatty acid, no gene assigned.
- linoleic acid -> fatty acid in the extracellular. isa fatty acid, no gene assigned.
- hexadecanal -> fatty acid in the extracellular. isa fatty acid, no gene assigned.
- palmitoleate -> fatty acid in the extracellular. isa fatty acid, no gene assigned.
- palmitate -> fatty acid in the extracellular. isa fatty acid, no gene assigned.
- 3-oxopalmitoyl-CoA -> acyl-CoA in the endoplasmic reticulum. isa acyl-CoA, no gene assigned.
- 3'-dephospho-CoA -> acyl-CoA in the endoplasmic reticulum. isa acyl-CoA, no gene assigned.
- decanoyl-CoA -> acyl-CoA in the endoplasmic reticulum. isa acyl-CoA, no gene assigned.
- allantoin + H2O <-> allantoate + H+ in the cytoplasm. allantoinase, reaction, encoded by YALI0F23243g.
- H+ + indol-3-ylacetaldehyde + NADH -> NAD + tryptophol in the mitochondrion. aldehyde dehydrogenase (tryptophol, NAD), encoded by YALI0D01738g or YALI0C06171g or YALI0E12463g or YALI0A15147g or YALI0F25003g or YALI0F08129g or YALI0B08404g or YALI0E19921g or YALI0F29623g.
- H+ + isobutyraldehyde + NADH -> isobutanol + NAD in the mitochondrion. aldehyde dehydrogenase (isobutyl alcohol, NAD), encoded by YALI0D01738g or YALI0C06171g or YALI0E12463g or YALI0A15147g or YALI0F25003g or YALI0F08129g or YALI0B08404g or YALI0E19921g or YALI0F29623g.
- leukotriene A4 + H2O <-> Delta(6)-trans,Delta(8)-cis-leukotriene B4 in the nucleus. leukotriene A4 hydrolase, encoded by YALI0F00396g.
- leukotriene A4 + H2O <-> Delta(6)-trans,Delta(8)-cis-leukotriene B4 in the cytoplasm. leukotriene A4 hydrolase, encoded by YALI0F00396g.
- leukotriene A4 + H2O <-> leukotriene B4 in the nucleus. leukotriene A4 hydrolase, encoded by YALI0F00396g.
- leukotriene A4 + H2O <-> leukotriene B4 in the cytoplasm. leukotriene A4 hydrolase, encoded by YALI0F00396g.
- ATP + L-lysine + tRNA(Lys), mitchondrial -> AMP + pyrophosphate + Lys-tRNA(Lys) in the mitochondrion. lysyl-tRNA synthetase, encoded by YALI0D23639g.
- Lys-tRNA(Lys) -> protein in the mitochondrion. protein production, no gene assigned.
- citrate(3-) <-> cis-aconitate(3-) + H2O in the cytoplasm. citrate to cis-aconitate(3-), encoded by YALI0D09361g.
- cis-aconitate(3-) <-> trans-aconitate(3-) in the cytoplasm. spontaneous cis-aconitate(3-) to trans-aconitate, no gene assigned.
- cis-aconitate(3-) + H2O <-> isocitrate(3-) in the cytoplasm. cis-aconitate(3-) to isocitrate, encoded by YALI0D09361g.
- isocitrate(3-) -> glyoxylate + succinate in the cytoplasm. isocitrate lyase, encoded by YALI0C16885g.
- CMP + H2O -> ribose-5-phosphate + cytosine in the cytoplasm. CMP nucleosidase, no gene assigned.
- cytosine + H+ + H2O -> ammonium + uracil in the cytoplasm. cytosine deaminase, encoded by YALI0F22517g.
- D-erythrose 4-phosphate(2-) + phosphoenolpyruvate + H2O -> 7-phospho-2-dehydro-3-deoxy-D-arabino-heptonic acid + phosphate in the mitochondrion. 2-deoxy-D-arabino-heptulosonate 7-phosphate synthetase, encoded by YALI0B20020g.
- 2-dehydropantoate + H+ + NADPH -> (R)-pantoate + NADP(+) in the mitochondrion. 2-dehydropantoate 2-reductase, encoded by YALI0D03135g.
- inositol phosphomannosylinositol phosphoceramide B (C24) -> inositol phosphomannosylinositol phosphoceramide in the Golgi. isa M(IP)2C, no gene assigned.
- 3-oxohexacosanoyl-CoA -> acyl-CoA in the endoplasmic reticulum. isa acyl-CoA, no gene assigned.
- 3-oxolauroyl-CoA -> acyl-CoA in the endoplasmic reticulum. isa acyl-CoA, no gene assigned.
- ATP + UMP <-> ADP + UDP in the nucleus. UMP kinase, encoded by YALI0F09339g.
- ATP + dUMP <-> ADP + dUDP in the nucleus. uridylate kinase (dUMP), encoded by YALI0F09339g.
- 3-oxotetradecanoyl-CoA -> acyl-CoA in the endoplasmic reticulum. isa acyl-CoA, no gene assigned.
- palmitoyl-CoA -> acyl-CoA in the endoplasmic reticulum. isa acyl-CoA, no gene assigned.
- pimeloyl-CoA -> acyl-CoA in the endoplasmic reticulum. isa acyl-CoA, no gene assigned.
- malonyl-CoA -> acyl-CoA in the endoplasmic reticulum. isa acyl-CoA, no gene assigned.
- oleoyl-CoA -> acyl-CoA in the endoplasmic reticulum. isa acyl-CoA, no gene assigned.
- octanoyl-CoA -> acyl-CoA in the endoplasmic reticulum. isa acyl-CoA, no gene assigned.
- 4-coumaroyl-CoA -> acyl-CoA in the endoplasmic reticulum. isa acyl-CoA, no gene assigned.
- lauroyl-CoA -> acyl-CoA in the endoplasmic reticulum. isa acyl-CoA, no gene assigned.
- hexacosanoyl-CoA -> acyl-CoA in the endoplasmic reticulum. isa acyl-CoA, no gene assigned.
- 3-hydroxy-3-methylglutaryl-CoA -> acyl-CoA in the endoplasmic reticulum. isa acyl-CoA, no gene assigned.
- itaconyl-CoA -> acyl-CoA in the endoplasmic reticulum. isa acyl-CoA, no gene assigned.
- (S)-3-hydroxytetradecanoyl-CoA -> acyl-CoA in the lipid particle. isa acyl-CoA, no gene assigned.
- 3-oxodecanoyl-CoA -> acyl-CoA in the lipid particle. isa acyl-CoA, no gene assigned.
- (S)-3-hydroxypalmitoyl-CoA -> acyl-CoA in the lipid particle. isa acyl-CoA, no gene assigned.
- 3-hydroxyoctadecanoyl-CoA -> acyl-CoA in the lipid particle. isa acyl-CoA, no gene assigned.
- (S)-3-hydroxylauroyl-CoA -> acyl-CoA in the lipid particle. isa acyl-CoA, no gene assigned.
- (S)-3-hydroxyhexacosanoyl-CoA -> acyl-CoA in the lipid particle. isa acyl-CoA, no gene assigned.
- trans-tetradec-2-enoyl-CoA -> acyl-CoA in the endoplasmic reticulum. isa acyl-CoA, no gene assigned.
- (S)-3-hydroxydecanoyl-CoA -> acyl-CoA in the lipid particle. isa acyl-CoA, no gene assigned.
- 3-oxolauroyl-CoA -> acyl-CoA in the lipid particle. isa acyl-CoA, no gene assigned.
- 3-oxohexacosanoyl-CoA -> acyl-CoA in the lipid particle. isa acyl-CoA, no gene assigned.
- ATP + L-asparagine + tRNA(Asn), mitchondrial -> AMP + Asn-tRNA(Asn) + pyrophosphate in the mitochondrion. asparaginyl-tRNA synthetase, miotchondrial, encoded by YALI0E04939g.
- Asn-tRNA(Asn) -> protein in the mitochondrion. protein production, no gene assigned.
- ATP + L-aspartate -> 4-phospho-L-aspartate + ADP in the cytoplasm. aspartate kinase, encoded by YALI0D11704g.
- 4-phospho-L-aspartate + H+ + NADPH -> L-aspartate 4-semialdehyde + NADP(+) + phosphate in the cytoplasm. aspartate-semialdehyde dehydrogenase, encoded by YALI0D13596g.
- H+ + L-aspartate 4-semialdehyde + NADH -> L-homoserine + NAD in the cytoplasm. homoserine dehydrogenase (NADH), encoded by YALI0D01089g.
- ATP + L-homoserine -> ADP + H+ + O-phospho-L-homoserine in the cytoplasm. homoserine kinase, encoded by YALI0F13453g.
- O-phospho-L-homoserine + H2O -> L-threonine + phosphate in the cytoplasm. threonine synthase, encoded by YALI0F23221g.
- L-threonine -> acetaldehyde + L-glycine in the cytoplasm. threonine aldolase, encoded by YALI0A21417g.
- L-threonine -> 2-oxobutanoate + ammonium in the cytoplasm. L-threonine deaminase, encoded by YALI0E10307g.
- H+ + L-aspartate 4-semialdehyde + NADPH -> L-homoserine + NADP(+) in the cytoplasm. homoserine dehydrogenase (NADP), encoded by YALI0D01089g.
- 1-phosphatidyl-1D-myo-inositol 4,5-bisphosphate + H2O <-> 1-phosphatidyl-1D-myo-inositol 4-phosphate + 2 H+ + phosphate in the endoplasmic reticulum. phosphatidylinositol 4,5-bisphosphate 5-phosphatase, encoded by YALI0F12177g.
- 1-phosphatidyl-1D-myo-inositol + ATP + H+ <-> 1-phosphatidyl-1D-myo-inositol 4-phosphate + ADP in the Golgi. phosphatidylinositol 4-kinase, encoded by YALI0B02376g.
- 1,2-dioleoylglycerol + CDP-choline <-> 1,2-dioleoyl-sn-glycero-3-phosphocholine + CMP in the endoplasmic reticulum. cholinephosphotransferase, encoded by YALI0C10989g.
- 1,2-dioleoyl-sn-glycero-3-phosphocholine -> phosphatidylcholine in the endoplasmic reticulum. isa phosphatidylcholine, no gene assigned.
- farnesyl diphosphate + isopentenyl diphosphate <-> pyrophosphate + geranylgeranyl diphosphate in the lipid particle. cis-prenyltransferase step 01, encoded by YALI0D17556g or YALI0C18799g.
- geranylgeranyl diphosphate + isopentenyl diphosphate <-> pyrophosphate + 3 H+ + pentaprenyl diphosphate in the lipid particle. cis-prenyltransferase step 02, encoded by YALI0D17556g or YALI0C18799g.
- isopentenyl diphosphate + pentaprenyl diphosphate <-> pyrophosphate + hexaprenyl diphosphate in the lipid particle. cis-prenyltransferase step 03, encoded by YALI0D17556g or YALI0C18799g.
- 3 H+ + hexaprenyl diphosphate + isopentenyl diphosphate <-> pyrophosphate + heptaprenyl diphosphate in the lipid particle. cis-prenyltransferase step 04, encoded by YALI0D17556g or YALI0C18799g.
- heptaprenyl diphosphate + isopentenyl diphosphate <-> pyrophosphate + octaprenyl diphosphate in the lipid particle. cis-prenyltransferase step 05, encoded by YALI0D17556g or YALI0C18799g.
- isopentenyl diphosphate + octaprenyl diphosphate <-> pyrophosphate + nonaprenyl diphosphate in the lipid particle. cis-prenyltransferase step 06, encoded by YALI0D17556g or YALI0C18799g.
- isopentenyl diphosphate + nonaprenyl diphosphate <-> decaprenyl diphosphate + pyrophosphate in the lipid particle. cis-prenyltransferase step 07, encoded by YALI0D17556g or YALI0C18799g.
- decaprenyl diphosphate + isopentenyl diphosphate <-> pyrophosphate + undecaprenyl diphosphate in the lipid particle. cis-prenyltransferase step 08, encoded by YALI0D17556g or YALI0C18799g.
- isopentenyl diphosphate + undecaprenyl diphosphate <-> pyrophosphate + dodecaprenyl diphosphate in the lipid particle. cis-prenyltransferase step 09, encoded by YALI0D17556g or YALI0C18799g.
- dodecaprenyl diphosphate + isopentenyl diphosphate <-> pyrophosphate + tridecaprenyl diphosphate in the lipid particle. cis-prenyltransferase step 10, encoded by YALI0D17556g or YALI0C18799g.
- isopentenyl diphosphate + tridecaprenyl diphosphate <-> pyrophosphate + tetradecaprenyl diphosphate in the lipid particle. cis-prenyltransferase step 11, encoded by YALI0D17556g or YALI0C18799g.
- tetradecaprenyl diphosphate -> dolichol in the lipid particle. isa dolichol, no gene assigned.
- isopentenyl diphosphate + tetradecaprenyl diphosphate <-> pyrophosphate + pentadecaprenyl diphosphate in the lipid particle. cis-prenyltransferase step 12, encoded by YALI0D17556g or YALI0C18799g.
- pentadecaprenyl diphosphate -> dolichol in the lipid particle. isa dolichol, no gene assigned.
- isopentenyl diphosphate + pentadecaprenyl diphosphate <-> pyrophosphate + hexadecaprenyl diphosphate in the lipid particle. cis-prenyltransferase step 13, encoded by YALI0D17556g or YALI0C18799g.
- hexadecaprenyl diphosphate + isopentenyl diphosphate <-> pyrophosphate + heptadecaprenyl diphosphate in the lipid particle. cis-prenyltransferase step 14, encoded by YALI0D17556g or YALI0C18799g.
- heptadecaprenyl diphosphate -> dolichol in the lipid particle. isa dolichol, no gene assigned.
- heptadecaprenyl diphosphate + isopentenyl diphosphate <-> pyrophosphate + octadecaprenyl diphosphate in the lipid particle. cis-prenyltransferase step 15, encoded by YALI0D17556g or YALI0C18799g.
- octadecaprenyl diphosphate -> dolichol in the lipid particle. isa dolichol, no gene assigned.
- isopentenyl diphosphate + octadecaprenyl diphosphate <-> pyrophosphate + nonadecaprenyl diphosphate in the lipid particle. cis-prenyltransferase step 16, encoded by YALI0D17556g or YALI0C18799g.
- nonadecaprenyl diphosphate -> dolichol in the lipid particle. isa dolichol, no gene assigned.
- isopentenyl diphosphate + nonadecaprenyl diphosphate <-> pyrophosphate + icosaprenyl diphosphate in the lipid particle. cis-prenyltransferase step 17, encoded by YALI0D17556g or YALI0C18799g.
- icosaprenyl diphosphate + isopentenyl diphosphate <-> pyrophosphate + henicosaprenyl diphosphate in the lipid particle. cis-prenyltransferase step 18, encoded by YALI0D17556g or YALI0C18799g.
- henicosaprenyl diphosphate + isopentenyl diphosphate <-> pyrophosphate + docosaprenyl diphosphate in the lipid particle. cis-prenyltransferase step 19, encoded by YALI0D17556g or YALI0C18799g.
- docosaprenyl diphosphate -> dolichol in the lipid particle. isa dolichol, no gene assigned.
- henicosaprenyl diphosphate -> dolichol in the lipid particle. isa dolichol, no gene assigned.
- icosaprenyl diphosphate -> dolichol in the lipid particle. isa dolichol, no gene assigned.
- hexadecaprenyl diphosphate -> dolichol in the lipid particle. isa dolichol, no gene assigned.
- L-glutamic 5-semialdehyde <-> 1-pyrroline-5-carboxylate + H+ + H2O in the mitochondrion. L-glutamate 5-semialdehyde dehydratase, no gene assigned.
- 1-pyrroline-5-carboxylate + NAD + 2 H2O -> H+ + L-glutamate + NADH in the mitochondrion. 1-pyrroline-5-carboxylate dehydrogenase, no gene assigned.
- NAD + trans-4-hydroxy-L-proline -> 1-pyrroline-3-hydroxy-5-carboxylic acid + 2 H+ + NADH in the mitochondrion. L-hydroxyproline dehydrogenase (NAD), encoded by YALI0B09647g.
- GTP + H2O -> GDP + H+ + phosphate in the cytoplasm. nucleoside-triphosphatase (GTP), no gene assigned.
- dolichyl D-mannosyl phosphate + secretory protein with appropriate seryl or threonyl group <-> O-mannosylated protein in the endoplasmic reticulum. O-glycosylation of proteins by PMT1:PMT2, encoded by YALI0E15081g and YALI0C23364g.